Arginine and Ornithine Degradation in Agrobacterium fabrum str. C58
Subsystem of Agrobacterium tumefaciens str. C58 SEED model (ModelSEED/ProjectNotebooks), a genome-scale metabolic model of Agrobacterium fabrum str. C58. It holds 3 reactions and 8 genes.

reaction | equation | compartment | EC | gene rule | PMID
L-1-Pyrroline-5-carboxylate:NAD+ oxidoreductase | 2 H2O + NAD + 1-Pyrroline-5-carboxylate ⇌ NADH + L-Glutamate + H+ | cytosol | 1.5.1.12 | peg.3655 | -
L-Arginine amidinohydrolase | H2O + L-Arginine ⇌ Ornithine + Urea | cytosol | 3.5.3.1 | peg.3424 or peg.5223 | -
L-Ornithine ammonia-lyase(cyclizing) | Ornithine → NH3 + H+ + L-Proline | cytosol | 4.3.1.12 | peg.3303 or peg.3425 or peg.3427 or peg.4521 or peg.5221 | -